One subsystem of eciCG875_repaired (xueliang20/MPECMM), a genome-scale metabolic model of Corynebacterium glutamicum ATCC 13032: 3 reactions.
The model file names no subsystems; reactions are grouped by the subsystem or pathway that their identifiers have in BiGG, VMH, KEGG or MetaCyc, so a group may be only a fragment of its pathway.

1. Betaine-aldehyde dehydrogenase, EC 1.2.1.8
   2e-05 prot_Q8NSW9 + Betaine aldehyde + H2O + NAD+ <=> Glycine betaine + 2 H+ + NADH  (cytosol)

2. L-Serine hydro-lyase, EC 4.3.1.17
   5.3e-05 prot_Q8NQ09 + L-Serine <=> 2amac + H2O  (cytosol)

3. 2-Oxobutanoate dehydrogenase, cytosolic
   2-Oxobutanoate + CoA + NAD+ <=> CO2 + NADH + Propanoyl-CoA  (cytosol)

Subsystem: Glycine, serine and threonine metabolism